Tryptophan metabolism in Homo sapiens
Subsystem of blankName (saracardoso/Metabolic_Models), a genome-scale metabolic model of Homo sapiens. It holds 14 reactions and 19 genes.

1. MAR03164, EC 4.2.1.17
   crotonyl-CoA + H2O -> (S)-3-hydroxybutyryl-CoA  (mitochondria)
   Genes: HADHA and EHHADH and ECHS1
   Evidence: PMID 1735445, 8012501, 8188243, 13295248
   KEGG R03026; MetaNetX MNXR97883

2. MAR03166, EC 1.1.1.35, 1.1.1.211
   (S)-3-hydroxybutyryl-CoA + NAD+ -> acetoacetyl-CoA + H+ + NADH  (mitochondria)
   Genes: HSD17B10 and HADHA and HADH
   Evidence: PMID 10231530, 10329704, 1651711, 1735445, 6773478, 7150615, 8188243, 8687463, 9553139, 8687463, 10231530
   KEGG R01975; MetaNetX MNXR100541

3. MAR03885, EC 2.3.1.9
   acetoacetyl-CoA + CoA <-> 2 acetyl-CoA  (mitochondria)
   Genes: ACAT1
   Evidence: PMID 10064897, 10806397, 1121274, 11330060, 15733928, 1679347, 16927236, 17236799, 1735445, 1979337, 3194209, 6131897, 6378901, 7911016, 8241273, 3709573
   Rhea 21039, 21036; KEGG R00238; MetaNetX MNXR95194

4. MAR04250
   2-amino-3-carboxymuconate semialdehyde -> H+ + H2O + quinolinate  (cytosol)
   KEGG R04293; MetaNetX MNXR103396 Closed in the default model.

5. MAR08091, EC 4.1.1.28
   3-hydroxy-L-kynurenine + H+ -> 3-hydroxykynurenamine + CO2  (cytosol)
   Genes: DDC
   MetaNetX MNXR94906 Closed in the default model.

6. MAR08092, EC 1.4.3.4
   3-hydroxykynurenamine + O2 -> 4,8-dihydroxyquinoline + H+ + H2O2 + NH3  (cytosol)
   Genes: MAOB or MAOA
   KEGG R04907; MetaNetX MNXR94907 Closed in the default model.

7. MAR08563, EC 1.2.1.4, 1.2.1.5
   H2O + indole-3-acetaldehyde + NAD+ -> 2 H+ + indoleacetate + NADH  (mitochondria)
   Genes: ALDH2 or ALDH1B1 or ALDH7A1
   KEGG R02678; MetaNetX MNXR95744 Closed in the default model.

8. MAR08564, EC 2.6.1.7
   AKG + kynurenine -> 4-(2-aminophenyl)-2,4-dioxobutanoate + glutamate  (cytosol)
   Genes: AADAT or KYAT3 or KYAT1
   MetaNetX MNXR100948 Closed in the default model.

9. MAR08565
   4-(2-aminophenyl)-2,4-dioxobutanoate -> 4-hydroxy-2-quinolinecarboxylic acid + H2O  (cytosol)
   KEGG R03445; MetaNetX MNXR100949 Closed in the default model.

10. MAR08566, EC 1.14.14.1
   H+ + melatonin + NADPH + O2 -> 6-hydroxymelatonin + H2O + NADP+  (cytosol)
   Genes: CYP1B1 or CYP1A1 or CYP1A2 or CYP2C19
   MetaNetX MNXR101458 Closed in the default model.

11. RE2426C (MAR03119), EC 3.4.21.59
   H2O + melatonin -> 6-hydroxymelatonin + 2 H+  (cytosol)
   Evidence: PMID 12044950
   MetaNetX MNXR103669 Closed in the default model.

12. RE2439C (MAR03120), EC 2.5.1.18
   4 H+ + 3 melatonin + 4 O2- -> 3 formyl-N-acetyl-5-methoxykynurenamine + 2 H2O  (cytosol)
   Evidence: PMID 12044950
   MetaNetX MNXR103673

13. RE2601C (MAR03168), EC 3.4.15.1
   H2O + melatonin -> H+ + melatonin radical  (cytosol)
   Evidence: PMID 12044950 Closed in the default model.

14. RE2746C (MAR03255)
   melatonin radical -> cyclic-3-hydroxymelatonin + H+  (cytosol)
   Evidence: PMID 12044950 Closed in the default model.

Genes: HADHA, EHHADH, ECHS1, HSD17B10, HADH, ACAT1, DDC, MAOB, MAOA, ALDH2, ALDH1B1, ALDH7A1, AADAT, KYAT3, KYAT1, CYP1B1, CYP1A1, CYP1A2, CYP2C19